Cardiolipin Biosynthesis CL(i-14:0/a-15:0/a-25:0/i-16:0)[rac] (SMP0365255)

Organism: Homo sapiens
Category: Metabolite Pathway / Metabolic

Summary:
Cardiolipin (CL) is an important component of the inner mitochondrial membrane where it constitutes about 20% of the total lipid composition. It is essential for the optimal function of numerous enzymes that are involved in mitochondrial energy metabolism (Wikipedia). Cardiolipin biosynthesis occurs mainly in the mitochondria, but there also exists an alternative synthesis route for CDP-diacylglycerol that takes place in the endoplasmic reticulum. This second route may supplement this pathway. All membrane-localized enzymes are coloured dark green in the image. First, dihydroxyacetone phosphate (or glycerone phosphate) from glycolysis is used by the cytosolic enzyme glycerol-3-phosphate dehydrogenase [NAD(+)] to synthesize sn-glycerol 3-phosphate. Second, the mitochondrial outer membrane enzyme glycerol-3-phosphate acyltransferase esterifies an acyl-group to the sn-1 position of sn-glycerol 3-phosphate to form 1-acyl-sn-glycerol 3-phosphate (lysophosphatidic acid or LPA). Third, the enzyme 1-acyl-sn-glycerol-3-phosphate acyltransferase converts LPA into phosphatidic acid (PA or 1,2-diacyl-sn-glycerol 3-phosphate) by esterifying an acyl-group to the sn-2 position of the glycerol backbone. PA is then transferred to the inner mitochondrial membrane to continue cardiolipin synthesis. Fourth, magnesium-dependent phosphatidate cytidylyltransferase catalyzes the conversion of PA into CDP-diacylglycerol. Fifth, CDP-diacylglycerol--glycerol-3-phosphate 3-phosphatidyltransferase synthesizes phosphatidylglycerophosphate (PGP). Sixth, phosphatidylglycerophosphatase and protein-tyrosine phosphatase dephosphorylates PGP to form phosphatidylglycerol (PG). Last, cardiolipin synthase catalyzes the synthesis of cardiolipin by transferring a phosphatidyl group from a second CDP-diacylglycerol to PG. It requires a divalent metal cation cofactor.

Reactions among these elements:
1. Dihydroxyacetone phosphate + NADH => Glycerol 3-phosphate + NAD; catalysed by Glycerol-3-phosphate dehydrogenase [NAD(+)], cytoplasmic (GPD1)
2. Isotetradecanoyl-CoA + Glycerol 3-phosphate => Coenzyme A + LysoPA(i-14:0/0:0); catalysed by Glycerol-3-phosphate acyltransferase (GPAM)
3. LysoPA(i-14:0/0:0) + Anteisopentadecanoyl-CoA => PA(i-14:0/a-15:0) + Coenzyme A; catalysed by 1-Acyl-sn-glycerol-3-phosphate acyltransferase epsilon (AGPAT5)
4. Cytidine triphosphate + PA(i-14:0/a-15:0) => Pyrophosphate + CDP-DG(i-14:0/a-15:0); catalysed by Phosphatidate cytidylyltransferase 2 (CDS2)
5. CDP-DG(i-14:0/a-15:0) + Glycerol 3-phosphate => PGP(i-14:0/a-15:0) + Cytidine monophosphate; catalysed by CDP-diacylglycerol--glycerol-3-phosphate 3-phosphatidyltransferase, mitochondrial (PGS1)

Proteins:
Glycerol-3-phosphate dehydrogenase [NAD(+)], cytoplasmic (GPD1, P21695); 1-Acyl-sn-glycerol-3-phosphate acyltransferase epsilon (AGPAT5, Q9NUQ2); Phosphatidate cytidylyltransferase 2 (CDS2, O95674); CDP-diacylglycerol--glycerol-3-phosphate 3-phosphatidyltransferase, mitochondrial (PGS1, Q32NB8); Phosphatidylglycerophosphatase and protein-tyrosine phosphatase 1 (PTPMT1, Q8WUK0); Cardiolipin synthase (CRLS1, Q9UJA2); Glycerol-3-phosphate acyltransferase

Genes in the diagram:
GPAM

Metabolites:
Anteisopentadecanoyl-CoA; CDP-DG(a-25:0/i-16:0); CDP-DG(i-14:0/a-15:0); Coenzyme A; Cytidine monophosphate; Cytidine triphosphate; Dihydroxyacetone phosphate; Glycerol 3-phosphate; Hydrogen Ion; Isotetradecanoyl-CoA; LysoPA(i-14:0/0:0); NAD; NADH; PA(i-14:0/a-15:0); PG(16:0/16:0); PGP(i-14:0/a-15:0); Phosphate; Pyrophosphate; Water

References:
PMID 16678169, PMID 21173190, PMID 22409430, PMID 18238778, PMID 16460752, PMID 24549054, PMID 7772607, PMID 14702039, PMID 17974005